# Glycerolipid metabolism - Escherichia coli O150:H5 SE15 (commensal)
KEGG pathway ese00561
Organism: Escherichia coli O150:H5 SE15 (commensal) (Prokaryotes > Bacteria > Enterobacteria > Escherichia)
Genes are placed on KEGG's reference pathway by orthology. The organism may not use every step.
Class: Metabolism > Lipid metabolism

[Reactions]
- sn-Glycerol 3-phosphate => 1-Acyl-sn-glycerol 3-phosphate. sn-Glycerol 3-phosphate + Acyl-CoA <=> 1-Acyl-sn-glycerol 3-phosphate + CoA (R00851, EC 2.3.1.15). Catalysed by glycerol-3-phosphate O-acyltransferase: ECSF_3897.
- 1-Acyl-sn-glycerol 3-phosphate => Phosphatidate. Phosphatidate + CoA <=> 1-Acyl-sn-glycerol 3-phosphate + Acyl-CoA (R02241, EC 2.3.1.51). Catalysed by 1-acyl-sn-glycerol-3-phosphate acyltransferase: ECSF_2853.
- Glycerol => sn-Glycerol 3-phosphate. ATP + Glycerol <=> ADP + sn-Glycerol 3-phosphate (R00847, EC 2.7.1.30). Catalysed by glycerol kinase: ECSF_3786, ECSF_0519.
- Acyl phosphate + sn-Glycerol 3-phosphate => 1-Acyl-sn-glycerol 3-phosphate. Acyl phosphate + sn-Glycerol 3-phosphate <=> 1-Acyl-sn-glycerol 3-phosphate + Orthophosphate (R12241, EC 2.3.1.275). Catalysed by acyl phosphate:glycerol-3-phosphate acyltransferase: ECSF_2903.
- 1,2-Diacyl-sn-glycerol => Phosphatidate. ATP + 1,2-Diacyl-sn-glycerol <=> ADP + Phosphatidate (R02240, EC 2.7.1.107). Catalysed by diacylglycerol kinase (ATP): ECSF_3898.
- Digalactosyl-diacylglycerol => 1,2-Diacyl-3-beta-D-galactosyl-sn-glycerol. Digalactosyl-diacylglycerol + H2O <=> 1,2-Diacyl-3-beta-D-galactosyl-sn-glycerol + D-Galactose (R04470, EC 3.2.1.22). Catalysed by alpha-galactosidase: ECSF_3999.
- Glycerol <=> Glycerone. Glycerol + NAD+ <=> Glycerone + NADH + H+ (R01034, EC 1.1.1.6). Catalysed by glycerol dehydrogenase: ECSF_3807.
- Glycerone => Glycerone phosphate. Phosphoenolpyruvate + Glycerone <=> Pyruvate + Glycerone phosphate (R01012, EC 2.7.1.121). Catalysed by phosphoenolpyruvate---glycerone phosphotransferase subunit DhaK: ECSF_1150; phosphoenolpyruvate---glycerone phosphotransferase subunit DhaL: ECSF_1149; phosphoenolpyruvate---glycerone phosphotransferase subunit DhaM: ECSF_1148.
- D-Glycerate => 2-Phospho-D-glycerate. D-Glycerate + ATP <=> 2-Phospho-D-glycerate + ADP (R08572, EC 2.7.1.165). Catalysed by glycerate 2-kinase: ECSF_0476, ECSF_2960.
- Glycerol <=> D-Glyceraldehyde. Glycerol + NADP+ <=> D-Glyceraldehyde + NADPH + H+ (R01041, EC 1.1.1.2). Catalysed by alcohol dehydrogenase (NADP+): ECSF_0302.
- Acyl-[acyl-carrier protein] => Acyl phosphate. Acyl-[acyl-carrier protein] + Orthophosphate <=> Acyl phosphate + Acyl-carrier protein (R12240, EC 2.3.1.274). Catalysed by phosphate acyltransferase: ECSF_0989.
